One subsystem of AGORA2 Streptococcus agalactiae FSL S3 603, a genome-scale metabolic model of Streptococcus agalactiae FSL S3 603, version 2.01: 9 reactions and 13 genes.

1. D-Glyceraldehyde 3-phosphate phosphatase
   L-arginine + Glyceraldehyde 3-phosphate ⇌ proton + L-N2-(2-Carboxyethyl)arginine + hydrogenphosphate  (cytosol)
   Genes: SAG0030_RS122740 or WP_001226232.1 or SAG0030_RS122630 or WP_000357880.1

2. Carboxylic Acid Dissociation, EC 4.2.1.1
   Carbon dioxide + Water ⇌ proton + Bicarbonate  (cytosol)
   Genes: SAG0030_RS119720 or (QOR44_RS00825 or WP_000683378.1)
   MetaNetX MNXR2856

3. S-Adenosyl-L-Methionine:tRNA Guanine N7-Methyltransferase;, EC 2.1.1.33
   tRNA-Containing-N7-Methylguanine + S-Adenosyl-L-homocysteine + proton ⇌ tRNA-Guanine + S-Adenosyl-L-methionine  (cytosol)
   Genes: WP_000176346.1 or WP_000020264.1
   Rhea 42711; KEGG R00600

4. alcohol:NAD+ oxidoreductase
   2-Hydroxymethylnaphthalene + Nicotinamide adenine dinucleotide ⇌ 2-Naphthaldehyde + proton + Nicotinamide adenine dinucleotide - reduced  (cytosol)
   Genes: SAG0030_RS117405 or WP_001200715.1 or SAG0030_RS117400

5. alcohol:NAD+ oxidoreductase
   1-Hydroxymethylnaphthalene + Nicotinamide adenine dinucleotide ⇌ 1-Naphthaldehyde + proton + Nicotinamide adenine dinucleotide - reduced  (cytosol)
   Genes: SAG0030_RS117405 or WP_001200715.1 or SAG0030_RS117400

6. primary_alcohol:NAD+ oxidoreductase
   Primary alcohol + Nicotinamide adenine dinucleotide ⇌ Aldehyde + proton + Nicotinamide adenine dinucleotide - reduced  (cytosol)
   Genes: SAG0030_RS117400 or WP_001200715.1 or SAG0030_RS117405

7. Secondary_alcohol:NAD+ oxidoreductase
   Secondary alcohol + Nicotinamide adenine dinucleotide ⇌ proton + Ketone + Nicotinamide adenine dinucleotide - reduced  (cytosol)
   Genes: SAG0030_RS117400 or SAG0030_RS117405 or WP_001200715.1

8. CTP:D-Tagatose 6-Phosphate 1-Phosphotransferase
   D-tagatofuranose 6-phosphate(2-) + CTP ⇌ D-tagatofuranose 1,6-bisphosphate(4-) + CDP + proton  (cytosol)
   Genes: SAG0030_RS121980
   MetaNetX MNXR105355

9. ITP:D-Tagatose 6-Phosphate 1-Phosphotransferase
   D-tagatofuranose 6-phosphate(2-) + ITP(3-) ⇌ D-tagatofuranose 1,6-bisphosphate(4-) + proton + IDP(3-)  (cytosol)
   Genes: SAG0030_RS121980
   MetaNetX MNXR105356

Genes: SAG0030_RS122740, WP_001226232.1, SAG0030_RS122630, WP_000357880.1, SAG0030_RS119720, QOR44_RS00825, WP_000683378.1, WP_000176346.1, WP_000020264.1, SAG0030_RS117405, WP_001200715.1, SAG0030_RS117400, SAG0030_RS121980

Subsystem: Miscellaneous